One subsystem of 1307428.4 (emmamglass/PATHGENN), a genome-scale metabolic model of Fusobacterium nucleatum subsp. nucleatum ChDC F316: 7 reactions and 7 genes.
The model file names no subsystems; reactions are grouped by the subsystem or pathway that their identifiers have in BiGG, VMH, KEGG or MetaCyc, so a group may be only a fragment of its pathway.
The model names genes by KEGG entries, such as fnu:FN1921. These are probably homologs, not this organism's own genes.

reaction | equation | compartment | EC | gene rule | PMID
Biotin:CoA ligase (AMP-forming) | BIOT + ATP -> Biotinyl-5-AMP + PPi | cytosol | 6.2.1.11, 6.3.4.10, 6.3.4.11 | fnu:FN1921 | -
Biotinyl-5'-AMP:apo-[carboxylase] ligase (AMP-forming) | Apo-[carboxylase] + Biotinyl-5-AMP <-> Holo-[carboxylase] + AMP + 2 H+ | cytosol | 6.3.4.10, 6.3.4.11, 6.3.4.15 | fnu:FN1921 | -
6-Carboxyhexanoyl-Coa:L-Alanine C-Carboxyhexanoyltransferase (Decarboxylating) | Pimeloyl-CoA + L-Alanine + H+ <-> 8-Amino-7-oxononanoate + CoA + CO2 | cytosol | 2.3.1.47 | fnu:FN0849 | -
7,8-diaminonanoate transaminase | 8-Amino-7-oxononanoate + S-Adenosyl-L-methionine <-> 7-8-Diaminononanoate + S-Adenosyl-4-methylthio-2-oxobutanoate | cytosol | 2.6.1.62 | fnu:FN1002 | -
7,8-Diaminononanoate:carbon-dioxide cyclo-ligase | ATP + CO2 + 7-8-Diaminononanoate -> Dethiobiotin + ADP + Phosphate + 3 H+ | cytosol | 6.3.3.3 | fnu:FN1001 | -
Pimelyl-[Acyl-Carrier Protein] Methyl Ester Hydrolase | O-[S-(6-methoxycarbonylhexanoyl)pantetheine-4'-phosphoryl]-L-serine(1-) residue + H2O <-> 7-Hydroxy-7-oxoheptanoyl-[acyl-carrier protein] + Methanol | cytosol | 3.1.1.85 | fnu:FN0850 | -
S-Adenosyl-L-Methionine:Malonyl-Coa O-Methyltransferase | S-Adenosyl-L-methionine + Malonyl-CoA <-> Malonyl-CoA methyl ester + S-Adenosyl-homocysteine | cytosol | 2.1.1.197 | cbn:CbC4_0593 or fnt:HMPREF0405_00914 | -

Genes: fnu:FN1002, fnu:FN1921, fnu:FN0849, fnu:FN1001, fnu:FN0850, cbn:CbC4_0593, fnt:HMPREF0405_00914

Subsystem: Biotin metabolism